One subsystem of KBase model GCF_000761155.1, a genome-scale metabolic model of Pseudomonas rhizosphaerae: 10 reactions and 2 genes.
The model file names no subsystems; reactions are grouped by the subsystem or pathway that their identifiers have in BiGG, VMH, KEGG or MetaCyc, so a group may be only a fragment of its pathway.

1. LPS heptose kinase I (LPS core synthesis)
   ATP + heptosyl-heptosyl-kdo2-lipidA <-> ADP + 4 H+ + phospho-heptosyl-heptosyl-kdo2-lipidA  (cytosol)
   Genes: LT40_RS17685

2. heptosyltransferase III (LPS core synthesis)
   ADP-L-glycero-D-manno-heptose + phospho-heptosyl-heptosyl-kdo2-lipidA -> ADP + heptosyl-phospho-heptosyl-heptosyl-kdo2-lipidA  (cytosol)

3. LPS heptose kinase II (LPS core synthesis)
   ATP + heptosyl-phospho-heptosyl-heptosyl-kdo2-lipidA -> ADP + H+ + phospho-heptosyl-phospho-heptosyl-heptosyl-kdo2-lipidA  (cytosol)

4. 3-deoxy-D-manno-octulosonic acid transferase III (LPS core biosynthesis)
   CMP-KDO + phospho-heptosyl-phospho-heptosyl-heptosyl-kdo2-lipidA -> CMP + H+ + kdo-phospho-heptosyl-phospho-heptosyl-heptosyl-kdo2-lipidA  (cytosol)

5. rhamnosyltransferase I (LPS core biosynthesis)
   4 H+ + dTDP-rhamnose + kdo-phospho-heptosyl-phospho-heptosyl-heptosyl-kdo2-lipidA -> dTDP + inner core oligosaccharide lipid A  (cytosol)

6. glucosyltransferase I (LPS core synthesis)
   UDP-glucose + inner core oligosaccharide lipid A <-> UDP + 4 H+ + glucosyl-inner core oligosaccharide lipid A  (cytosol)
   Genes: LT40_RS17680

7. galactosyltransferase I (LPS core synthesis)
   UDP-glucose + glucosyl-inner core oligosaccharide lipid A -> UDP + galactosyl-glucosyl-inner core oligosaccharide lipid A  (cytosol)

8. glucosyltransferase II (LPS core synthesis)
   UDP-glucose + galactosyl-glucosyl-inner core oligosaccharide lipid A -> UDP + glucosyl-galactosyl-glucosyl-inner core oligosaccharide lipid A  (cytosol)

9. glucosyltransferase III (LPS core synthesis)
   UDP-glucose + glucosyl-galactosyl-glucosyl-inner core oligosaccharide lipid A -> UDP + glucosyl-glucosyl-galactosyl-glucosyl-inner core oligosaccharide lipid A  (cytosol)

10. heptosyltransferase IV (LPS core synthesis)
   ADP-L-glycero-D-manno-heptose + glucosyl-glucosyl-galactosyl-glucosyl-inner core oligosaccharide lipid A -> ADP + core oligosaccharide lipid A  (cytosol)

Genes: LT40_RS17685, LT40_RS17680

Subsystem: Lipopolysaccharide Biosynthesis / Recycling